# Mycolic acid biosynthesis - Halomonas sp. SF2003
KEGG pathway haf00074
Organism: Halomonas sp. SF2003 (Prokaryotes > Bacteria > other Gammaproteobacteria > Halomonas)
Projected from a reference pathway through KEGG orthologs, so not all of it need apply to this organism.
Class: Metabolism > Lipid metabolism

Mycolic acids are alpha-alkyl, beta-hydroxy long-chain fatty acids, which are essential components of the cell walls of mycobacteria and related bacteria such as Nocardia and Rhodococcus. The structures of mycolic acids are composed of a meromycolic chain and an alpha-branch. Functional groups and carbon chain lengths vary depending on the genus, species and strain levels of bacteria. Corynebacteria also synthesize mycolic acids, called corynomycolic acids, which are shorter and less modified than mycobacterial mycolic acids. In mycobacteria, the biosynthetic pathway starts with de novo synthesis and elongation of fatty acids by FAS I and FAS II, respectively. FAS II products undergo further elongation, desaturation and modification to produce meromycolic acids, while carboxylation of very-long-chain acyl-CoA further elongated by FAS I yields carboxyacyl-CoA (alpha-branch). Mycolic beta-ketoester formed by condensation of the activated meromycolic chain and the carboxylated acyl chain, upon reduction, leads to the mature mycolate, TMM (trehalose monomycolate). Mycolyltransferase (Ag85) then catalyzes the transfer of a mycolate from TMM to the cell wall arabinogalactan and to other TMMs to form mAGP and TDM (trehalose dimycolate), respectively.

Reactions:
  Malonyl-CoA + Acyl-carrier protein => Malonyl-[acyl-carrier protein]. Malonyl-CoA + Acyl-carrier protein <=> CoA + Malonyl-[acyl-carrier protein] (R01626, EC 2.3.1.39). Catalysed by [acyl-carrier-protein] S-malonyltransferase: fabD (C8233_06630).
  Apo-[acyl-carrier protein] => Acyl-carrier protein. CoA + Apo-[acyl-carrier protein] <=> Adenosine 3',5'-bisphosphate + Acyl-carrier protein (R01625, EC 2.7.8.7). Catalysed by holo-[acyl-carrier protein] synthase: C8233_06435.

Other genes on the map:
  C8233_06620: acyl carrier protein [K02078]
  C8233_15175: acyl carrier protein [K02078]
  C8233_15180: acyl carrier protein [K02078]
